1618571.0 (lanl/friendlyNets): Ubiquinone and other terpenoid-quinone biosynthesis
Organism: Candidatus Woesebacteria bacterium GW2011_GWB1_38_8b
9 reactions.
The model file names no subsystems; reactions are grouped by the subsystem or pathway that their identifiers have in BiGG, VMH, KEGG or MetaCyc, so a group may be only a fragment of its pathway.

- 4-Hydroxybenzoate + Farnesylfarnesylgeraniol => 3-Octaprenyl-4-hydroxybenzoate + PPi + H+ in the cytosol. all-trans-octaprenyl-diphosphate:4-hydroxybenzoate 3-octaprenyltransferase (EC 2.5.1.-, 2.5.1.39), no gene assigned.
- Chorismate => Isochorismate in the cytosol. Chorismate hydroxymutase (EC 5.4.4.2, 5.4.99.6), no gene assigned.
- Isochorismate + 2-Oxoglutarate + H+ => CO2 + 2-Succinyl-5-enolpyruvyl-6-hydroxy-3-cyclohexene-1-carboxylate in the cytosol. 2-succinyl-5-enolpyruvyl-6-hydroxy-3-cyclohexene-1-carboxylate synthase (EC 2.2.1.9), no gene assigned.
- 2-Succinyl-5-enolpyruvyl-6-hydroxy-3-cyclohexene-1-carboxylate => SHCHC + Pyruvate in the cytosol. 2-succinyl-6-hydroxy-2,4-cyclohexadiene-1-carboxylate synthase (EC 4.2.99.20), no gene assigned.
- SHCHC => H2O + Succinylbenzoate in the cytosol. (1R,6R)-6-hydroxy-2-succinylcyclohexa-2,4-diene-1-carboxylate hydrolyase (2-succinylbenzoate-forming) (EC 4.2.1.113), no gene assigned.
- Succinylbenzoate + ATP + CoA => PPi + AMP + H+ + Succinylbenzoyl-CoA in the cytosol. O-Succinylbenzoate:CoA ligase (AMP-forming) (EC 6.2.1.26), no gene assigned.
- 2-Octaprenyl-6-methoxyphenol + NADPH + O2 => H2O + NADP + H+ + 2-Octaprenyl-6-methoxy-1,4-benzoquinone in the cytosol. rxn03396 (EC 1.14.13.-), no gene assigned.
- 2-Octaprenyl-6-methoxy-1,4-benzoquinone + S-Adenosyl-L-methionine => 2-Octaprenyl-3-methyl-6-methoxy-1,4-benzoquinone + S-Adenosyl-homocysteine + H+ in the cytosol. rxn03397_c0 (EC 2.1.1.201), no gene assigned.
- O2 + NADPH + H+ + 2-Octaprenyl-3-methyl-6-methoxy-1,4-benzoquinone => 2-Octaprenyl-3-methyl-5-hydroxy-6-methoxy-1,4-benzoquinone + H2O + NADP in the cytosol. 2-Octaprenyl-3-methyl-6-methoxy-1,4-benzoquinone ,NADPH2:oxygen oxidoreductase (EC 1.14.13.-), no gene assigned.